Citrate cycle (TCA cycle) in Eubacterium coprostanoligenes
Subsystem of 290054.0 (lanl/friendlyNets), a genome-scale metabolic model of Eubacterium coprostanoligenes. It holds 5 reactions and 4 genes.
The model file names no subsystems; reactions are grouped by the subsystem or pathway that their identifiers have in BiGG, VMH, KEGG or MetaCyc, so a group may be only a fragment of its pathway.

- L-Malate ⇌ H2O + Fumarate in the cytosol. (S)-malate hydro-lyase (fumarate-forming) (EC 4.2.1.2), encoded by MCI6254005.1.
- Isocitrate ⇌ cis-Aconitate + H2O in the cytosol. isocitrate hydro-lyase (cis-aconitate-forming) (EC 4.2.1.3), encoded by MCI6254201.1.
- Citrate ⇌ H2O + cis-Aconitate in the cytosol. citrate hydro-lyase (cis-aconitate-forming) (EC 4.2.1.3, 4.2.1.4), encoded by MCI6254201.1.
- H2O + Acetyl-CoA + Oxaloacetate → CoA + H+ + Citrate in the cytosol. acetyl-CoA:oxaloacetate C-acetyltransferase (thioester-hydrolysing) (EC 2.3.3.1, 2.3.3.16, 2.3.3.3), encoded by MCI6253396.1 or MCI6253353.1.
- ATP + CoA + Succinate → Succinyl-CoA + ADP + Phosphate in the cytosol. Succinate:CoA ligase (ADP-forming) (EC 6.2.1.5), no gene assigned.

Genes: MCI6254005.1, MCI6254201.1, MCI6253396.1, MCI6253353.1